Alternate Carbon and Nitrogen source, Amines and Polyamines Metabolism in an organism or community that the file does not name
Subsystem of SRR9222396.asm1 (Gibbons-Lab/2021_microbiome_course_data), a genome-scale metabolic model of an organism or community that the file does not name. It holds 9 reactions and 4 genes.
The model file names no subsystems; reactions are grouped by the subsystem or pathway that their identifiers have in BiGG, VMH, KEGG or MetaCyc, so a group may be only a fragment of its pathway.

1. Betaine-aldehyde dehydrogenase (BETALDHy), EC 1.2.1.8
   Betaine aldehyde + H2O + NADP+ -> Glycine betaine + 2 H+ + NADPH  (cytosol)
   Genes: k141_156_15

2. Glycine betaine demethylase (GBDM)
   Glycine betaine + H2O + O2 -> N,N-Dimethylglycine + Formaldehyde + Hydrogen peroxide  (cytosol)
   Genes: k141_189_2

3. Dimethylglycine dehydrogenase (DMGDH2)
   N,N-Dimethylglycine + H2O + NAD+ <-> Formaldehyde + H+ + NADH + Sarcosine  (cytosol)

4. Sarcosine oxidase  tetrahydrofolate dependent (SARCOX2)
   O2 + Sarcosine + 5,6,7,8-Tetrahydrofolate -> Glycine + Hydrogen peroxide + 5,10-Methylenetetrahydrofolate  (cytosol)
   Genes: k141_155_65

5. CHOLINE-SULFATASE-RXN (CHOLSH), EC 3.1.6.6
   Choline sulfate + H2O -> Choline + H+ + Sulfate  (cytosol)
   Genes: k141_103_2

6. Carnitine 3 dehydrogenase (CRNDH)
   L-Carnitine + NAD+ -> 3 dehydrocarnitine + H+ + NADH  (cytosol)

7. 3 oxoacid CoA transferase  Succinyl CoA dehydrocarnitine (OCOAT4)
   3 dehydrocarnitine + Succinyl-CoA -> 3 dehydrocarnitine coenzyme A + Succinate  (cytosol)

8. Glycine betaine CoA C acetyltransferase (GLYBACT1r)
   CoA + 3 dehydrocarnitine coenzyme A <-> Acetyl-CoA + Glycine betaine coenzyme A  (cytosol)

9. Glycine betaine CoA thioesterase (GLYBCOAT)
   Glycine betaine coenzyme A + H2O -> CoA + Glycine betaine + H+  (cytosol)

Genes: k141_156_15, k141_103_2, k141_189_2, k141_155_65